AGORA2 Escherichia coli DEC11B: genome-scale metabolic model of Escherichia coli DEC11B (version 2.01)
AGORA2 reconstructs the metabolism of human-associated microbes: drafts from KBase/ModelSEED refined with the DEMETER pipeline (Heinken et al. 2023, PMID 36658342).

The model has 3592 reactions, 3110 metabolites and 1384 genes. Metabolites by compartment: cytosol 1990, extracellular space 560, periplasm 560.

Subsystems (reactions, genes):
- Transport, periplasmatic: 1149, 0
- Exchange/demand reaction: 580, 117
- Glycerophospholipid metabolism: 203, 72
- Drug metabolism: 182, 2
- Fatty acid synthesis: 133, 14
- Nucleotide interconversion: 87, 75
- Arginine and proline metabolism: 44, 65
- Cell wall biosynthesis: 39, 36
- Reactions with no subsystem: 39, 18
- Glycolysis/gluconeogenesis: 38, 67
- Phenylalanine metabolism: 34, 39
- Pyruvate metabolism: 34, 70
- Xenobiotics metabolism: 34, 39
- Valine, leucine, and isoleucine metabolism: 32, 36
- Lipopolysaccharide biosynthesis: 31, 30
- Pentose phosphate pathway: 30, 37
- Pentose and glucuronate interconversions: 29, 48
- Methionine and cysteine metabolism: 29, 39
- Folate metabolism: 29, 32
- Ubiquinone and other terpenoid-quinone biosynthesis: 28, 18
- Fructose and mannose metabolism: 28, 53
- Starch and sucrose metabolism: 27, 34
- Citric acid cycle: 26, 40
- Flavonoid, isoflavonoid, and polyphenol metabolism: 23, 21
- Pyrimidine synthesis: 23, 21
- Glycine, serine, alanine, and threonine metabolism: 22, 39
- Lysine metabolism: 21, 23
- Fatty acid oxidation: 21, 20
- Vitamin B12 metabolism: 21, 14
- Terpenoid backbone biosynthesis: 20, 17
- Tyrosine metabolism: 19, 32
- Biotin metabolism: 19, 12
- NAD metabolism: 19, 26
- Glyoxylate and dicarboxylate metabolism: 19, 41
- Peptide metabolism: 18, 10
- Propanoate metabolism: 17, 33
- Purine catabolism: 17, 25
- Tryptophan metabolism: 17, 25
- Histidine metabolism: 17, 20
- Pyrimidine catabolism: 16, 18
- Miscellaneous: 16, 31
- Aminosugar metabolism: 16, 30
- Vitamin B2 metabolism: 16, 19
- Vitamin B6 metabolism: 15, 19
- Thiamine metabolism: 15, 21
- Galactose metabolism: 15, 22
- CoA synthesis: 13, 11
- Glutamate metabolism: 13, 21
- Purine synthesis: 13, 14
- Sulfur metabolism: 12, 20
- Alanine and aspartate metabolism: 12, 18
- Glutathione metabolism: 11, 24
- Inositol phosphate metabolism: 11, 10
- Urea cycle: 10, 21
- Sphingolipid metabolism: 10, 6
- Butanoate metabolism: 9, 8
- Heme synthesis: 9, 10
- Ascorbate and aldarate metabolism: 8, 13
- Beta-alanine metabolism: 8, 18
- Nitrogen metabolism: 7, 6
- Aminobenzoate degradation: 6, 7
- Bile acid metabolism: 6, 2
- Plant polysaccharide degradation: 6, 6
- Nucleotide sugar metabolism: 6, 12
- N-glycan degradation: 6, 6
- Others: 6, 8
- Vitamin A metabolism: 6, 13
- Methane metabolism: 5, 6
- Cholesterol metabolism: 5, 6
- O-glycan degradation: 5, 3
- Unassigned: 5, 8
- Nucleotide salvage pathway: 4, 6
- Phenylpropanoid biosynthesis: 4, 2
- Squalene and cholesterol synthesis: 4, 7
- Geraniol degradation: 4, 9
- Fluorobenzoate degradation: 3, 1
- Benzoate degradation: 3, 2
- Tetrahydrobiopterin metabolism: 3, 2
- Fatty acid biosynthesis: 3, 2
- ROS detoxification: 3, 10
- Zeatin biosynthesis: 2, 2
- Toluene degradation: 2, 3
- Atrazine degradation: 2, 2
- Oxidative phosphorylation: 2, 3
- Steroid metabolism: 2, 4
- Biosynthesis of siderophore group nonribosomal peptides: 2, 2
- Polyketide sugar unit biosynthesis: 2, 1
- Primary amine metabolism: 2, 2
- Diterpenoid biosynthesis: 2, 1
- tRNA Charging: 2, 3
- Bile acid synthesis: 2, 10
- Taurine and hypotaurine metabolism: 2, 6
- Histone phosphorylation: 2, 5
- Limonene and pinene degradation: 2, 3
- Naphthalene degradation: 2, 2
- CoA catabolism: 2, 3
- Carbon fixation pathways in prokaryotes: 1, 4
- Glycine, serine and threonine metabolism: 1, 1
- Transport, extracellular: 1, 0
- C5-branched dibasic acid metabolism: 1, 2
- Nicotine degradation: 1, 1
- Heparan sulfate degradation: 1, 2
- Glycosphingolipid metabolism: 1, 1
- Arachidonic acid metabolism: 1, 2
- D-Arginine and D-ornithine metabolism: 1, 2
- Cyanoamino acid metabolism: 1, 4
- Lipoate metabolism: 1, 2
- Carbon fixation in photosynthetic organisms: 1, 1
- Isoquinoline alkaloid biosynthesis: 1, 1
- Selenoamino acid metabolism: 1, 3